Organism: Homo sapiens
Category: Metabolic

## Summary
A triglyceride (TG, triacylglycerol, TAG, or triacylglyceride) is an ester derived from glycerol and three fatty acids. Triglycerides are the main constituents of body fat in humans and other animals, as well as vegetable fat. They are also present in the blood to enable the bidirectional transference of adipose fat and blood glucose from the liver, and are a major component of human skin oils. (Wikipedia) De novo biosynthesis of triglycerides is also known as the phosphatidic acid pathway, and it is mainly associated with the liver and adipose tissue. All membrane-localized enzymes are coloured dark green in the image. First, dihydroxyacetone phosphate (or glycerone phosphate) from glycolysis is used by the cytosolic enzyme glycerol-3-phosphate dehydrogenase [NAD(+)] to synthesize sn-glycerol 3-phosphate. Second, the mitochondrial outer membrane enzyme glycerol-3-phosphate acyltransferase esterifies an acyl-group to the sn-1 position of sn-glycerol 3-phosphate to form 1-acyl-sn-glycerol 3-phosphate (lysophosphatidic acid or LPA). The next three steps are localized to the endoplasmic reticulum membrane. The enzyme 1-acyl-sn-glycerol-3-phosphate acyltransferase converts LPA into phosphatidic acid (1,2-diacyl-sn-glycerol 3-phosphate) by esterifying an acyl-group to the sn-2 position of the glycerol backbone. Next, magnesium-dependent phosphatidate phosphatase catalyzes the conversion of phosphatidic acid into diacylglycerol. Last, the enzyme diacylglycerol O-acyltransferase synthesizes triacylglycerol from diacylglycerol and a fatty acyl-CoA.

## Proteins
Glycerol-3-phosphate acyltransferase 1, mitochondrial (GPAM, Q9HCL2); Glycerol-3-phosphate dehydrogenase [NAD(+)], cytoplasmic (GPD1, P21695); 1-acyl-sn-glycerol-3-phosphate acyltransferase alpha (AGPAT1, Q99943); Diacylglycerol O-acyltransferase 1 (DGAT1, O75907); Phosphatidate phosphatase LPIN1 (LPIN1, Q14693)

## Metabolites
Anteisopentacosanoyl-CoA; Coenzyme A; DG(a-25:0/12:0/0:0); Decanoyl-CoA; Dihydroxyacetone phosphate; Glycerol 3-phosphate; Hydrogen Ion; LPA(a-25:0/0:0); Lauroyl-CoA; NAD; NADH; PA(a-25:0/12:0); Phosphate; TG(a-25:0/12:0/10:0); Water

## Steps
1. NADH + Dihydroxyacetone phosphate + Hydrogen Ion => NAD + Glycerol 3-phosphate; catalyst: Glycerol-3-phosphate dehydrogenase [NAD(+)], cytoplasmic (GPD1)
2. Anteisopentacosanoyl-CoA + Glycerol 3-phosphate => Coenzyme A + LPA(a-25:0/0:0); catalyst: Glycerol-3-phosphate acyltransferase 1, mitochondrial (GPAM)
3. LPA(a-25:0/0:0) + Lauroyl-CoA => Coenzyme A + PA(a-25:0/12:0); catalyst: 1-acyl-sn-glycerol-3-phosphate acyltransferase alpha (AGPAT1)
4. Water + PA(a-25:0/12:0) => Phosphate + DG(a-25:0/12:0/0:0); catalyst: Phosphatidate phosphatase LPIN1 (LPIN1)
5. Decanoyl-CoA + DG(a-25:0/12:0/0:0) => Coenzyme A + TG(a-25:0/12:0/10:0); catalyst: Diacylglycerol O-acyltransferase 1 (DGAT1)

## Linked pathways
Glycolysis via Dihydroxyacetone phosphate

## References
PMID 18238778, PMID 21873652, PMID 16214399, PMID 8944226, PMID 24549054, PMID 7772607, PMID 14702039, PMID 17974005

Pathway: De Novo Triacylglycerol Biosynthesis TG(a-25:0/12:0/10:0) (SMP0038764, PW039668)